Organism: Rattus norvegicus
Category: Metabolic
Propagated by homology from PW020570

Summary
A triglyceride (TG, triacylglycerol, TAG, or triacylglyceride) is an ester derived from glycerol and three fatty acids. Triglycerides are the main constituents of body fat in humans and other animals, as well as vegetable fat. They are also present in the blood to enable the bidirectional transference of adipose fat and blood glucose from the liver, and are a major component of human skin oils. (Wikipedia) De novo biosynthesis of triglycerides is also known as the phosphatidic acid pathway, and it is mainly associated with the liver and adipose tissue. All membrane-localized enzymes are coloured dark green in the image. First, dihydroxyacetone phosphate (or glycerone phosphate) from glycolysis is used by the cytosolic enzyme glycerol-3-phosphate dehydrogenase [NAD(+)] to synthesize sn-glycerol 3-phosphate. Second, the mitochondrial outer membrane enzyme glycerol-3-phosphate acyltransferase esterifies an acyl-group to the sn-1 position of sn-glycerol 3-phosphate to form 1-acyl-sn-glycerol 3-phosphate (lysophosphatidic acid or LPA). The next three steps are localized to the endoplasmic reticulum membrane. The enzyme 1-acyl-sn-glycerol-3-phosphate acyltransferase converts LPA into phosphatidic acid (1,2-diacyl-sn-glycerol 3-phosphate) by esterifying an acyl-group to the sn-2 position of the glycerol backbone. Next, magnesium-dependent phosphatidate phosphatase catalyzes the conversion of phosphatidic acid into diacylglycerol. Last, the enzyme diacylglycerol O-acyltransferase synthesizes triacylglycerol from diacylglycerol and a fatty acyl-CoA.

Proteins
Glycerol-3-phosphate dehydrogenase [NAD(+)], cytoplasmic (Gpd1, Q5I0F4)

Metabolites
cis-Vaccenoyl-CoA; Coenzyme A; DG(22:0/18:1(11Z)/0:0); Dihydroxyacetone phosphate; Docosanoyl-CoA; Eicosapentaenoyl-CoA; Glycerol 3-phosphate; Hydrogen Ion; LysoPA(22:0/0:0); NAD; NADH; PA(22:0/18:1(11Z)); Phosphate; TG(22:0/18:1(11Z)/20:5(5Z,8Z,11Z,14Z,17Z)); Water

Reactions among these elements
1. Dihydroxyacetone phosphate + NADH => Glycerol 3-phosphate + NAD; catalysed by Glycerol-3-phosphate dehydrogenase [NAD(+)], cytoplasmic
2. Docosanoyl-CoA + Glycerol 3-phosphate => Coenzyme A + LysoPA(22:0/0:0); catalysed by Glycerol-3-phosphate acyltransferase (Gpat2)
3. LysoPA(22:0/0:0) + cis-Vaccenoyl-CoA => Coenzyme A + PA(22:0/18:1(11Z)); catalysed by 1-Acyl-sn-glycerol-3-phosphate acyltransferase
4. PA(22:0/18:1(11Z)) + Water => DG(22:0/18:1(11Z)/0:0) + Phosphate; catalysed by Phosphatidate phosphatase
5. DG(22:0/18:1(11Z)/0:0) + Eicosapentaenoyl-CoA => TG(22:0/18:1(11Z)/20:5(5Z,8Z,11Z,14Z,17Z)) + Coenzyme A; catalysed by Diacylglycerol O-acyltransferase

Pathway: De Novo Triacylglycerol Biosynthesis TG(22:0/18:1(11Z)/20:5(5Z,8Z,11Z,14Z,17Z)) (PW171216)